Methionine and cysteine metabolism in Mycobacterium abscessus 5S 0422
Subsystem of AGORA2 Mycobacterium abscessus 5S 0422, a genome-scale metabolic model of Mycobacterium abscessus 5S 0422, version 2.01. It holds 17 reactions and 20 genes.
Reactions are grouped by the subsystem they have in other AGORA2 strains.

- 5 Methyltetrahydropteroyltri L glutamate + S-Adenosyl-L-homocysteine + H+ <=> S-Adenosyl-L-methionine + Tetrahydropteroyltri L glutamate in the cytoplasm. Methyltransferase (EC 2.1.1.-), encoded by HK05_RS01145.
- S-Adenosyl-L-homocysteine + H2O <=> Adenosine + L-homocysteine in the cytoplasm. Adenosylhomocysteinase (EC 3.3.1.1), encoded by HK05_RS06350.
- O-Acetyl-L-homoserine + Reduced thioredoxin + thiosulfate(2-) <=> Acetate + H+ + L-homocysteine + Sulfite + Oxidized thioredoxin in the cytoplasm. O-Acetyl-L-homoserine acetate-lyase (EC 2.5.1.49), encoded by HK05_RS05875 or HK05_RS02850.
- O-Acetyl-L-serine + Reduced thioredoxin + thiosulfate(2-) <=> Acetate + L-cysteine + H+ + Sulfite + Oxidized thioredoxin in the cytoplasm. cysteine synthase (Thiosulfate) (EC 2.5.1.47), encoded by HK05_RS19895.
- L-cysteine + H2O => Hydrogen sulfide + Ammonium + Pyruvate in the cytoplasm. Cysteine Desulfhydrase (EC 4.4.1.1), encoded by HK05_RS08160 or HK05_RS20250.
- O-Acetyl-L-homoserine + Hydrogen sulfide => Acetate + H+ + L-homocysteine in the cytoplasm. O-acetylhomoserine (thiol)-lyase (EC 2.5.1.49), encoded by 1001731.3.4068.peg or 1001731.3.4704.peg.
- L-homocysteine + L-serine => L-cystathionine + H2O in the cytoplasm. Cystathionine Beta-Synthase (EC 4.2.1.22), encoded by 1001731.3.1117_8.peg or 1001731.3.1192_5.peg or 1001731.3.1393_7.peg or 1001731.3.3387_7.peg.
- L-cystathionine + H2O => 2-Oxobutanoate + L-cysteine + Ammonium in the cytoplasm. Cystathionine G-Lyase (EC 4.4.1.1), encoded by HK05_RS20250 or HK05_RS08160.
- 5-Methyltetrahydrofolate + L-homocysteine => H+ + L-methionine + 5,6,7,8-Tetrahydrofolate in the cytoplasm. Methionine Synthase (EC 2.1.1.13), encoded by 1001731.3.1918.peg.
- ATP + H2O + L-methionine => S-Adenosyl-L-methionine + phosphate + Diphosphate in the cytoplasm. Methionine Adenosyltransferase (EC 2.5.1.6), encoded by HK05_RS13080.
- L-Methionine Sulfoxide + Reduced thioredoxin <=> H2O + L-methionine + Oxidized thioredoxin in the cytoplasm. L-methionine-S-oxide reductase, reversible (EC 1.8.4.13, 1.8.4.14), encoded by HK05_RS24810.
- 5 Methyltetrahydropteroyltri L glutamate + L-homocysteine => L-methionine + Tetrahydropteroyltri L glutamate in the cytoplasm. 5 methyltetrahydropteroyltriglutamate homocysteine S methyltransferase (EC 2.1.1.14), encoded by 1001731.3.5054_18.peg.
- O-Acetyl-L-serine + Hydrogen sulfide => Acetate + L-cysteine + H+ in the cytoplasm. cysteine synthase (EC 2.5.1.47), encoded by 1001731.3.1117_8.peg or 1001731.3.1192_5.peg or 1001731.3.1393_7.peg or 1001731.3.3387_7.peg.
- Hydrogen sulfide + O-Succinyl-L-homoserine => H+ + L-homocysteine + Succinate in the cytoplasm. O-succinylhomoserine lyase (H2S), irreversible (EC 4.2.99.9), encoded by HK05_RS02850 or HK05_RS05875.
- Acetyl-CoA + L-homoserine <=> O-Acetyl-L-homoserine + CoA in the cytoplasm. homoserine O-trans-acetylase (EC 2.3.1.31), encoded by 1001731.3.4069.peg.
- Phosphoadenosine phosphosulfate + Reduced thioredoxin => 2 H+ + adenosine 3,5-bismonophosphate(4-) + Sulfite + Oxidized thioredoxin in the cytoplasm. RE3009C, encoded by HK05_RS17925 and HK05_RS17925.
- Acetyl-CoA + L-serine => O-Acetyl-L-serine + CoA in the cytoplasm. Serine acetyltransferase (EC 2.3.1.30), encoded by 1001731.3.3681_4.peg.

Genes: HK05_RS01145, HK05_RS06350, 1001731.3.4068.peg, 1001731.3.4704.peg, HK05_RS05875, HK05_RS02850, HK05_RS08160, HK05_RS20250, 1001731.3.1117_8.peg, 1001731.3.1192_5.peg, 1001731.3.1393_7.peg, 1001731.3.3387_7.peg, HK05_RS19895, 1001731.3.4069.peg, HK05_RS13080, 1001731.3.1918.peg, HK05_RS24810, 1001731.3.5054_18.peg, HK05_RS17925, 1001731.3.3681_4.peg